One subsystem of MGYG000311580.gff (ParkinsonLab/ChickenGIT_modeling), a genome-scale metabolic model of an organism or community that the file does not name: 7 reactions and 6 genes.

reaction | equation | compartment | EC | gene rule | PMID
ATP:L-aspartate 4-phosphotransferase | ATP + L-Aspartate <=> ADP + 4-Phospho-L-aspartate | cytosol | 2.7.2.4 | MGYG000311580_10_63856_65166 | -
L-Aspartate-4-semialdehyde:NADP+ oxidoreductase (phosphorylating) | Phosphate + NADP + L-Aspartate4-semialdehyde <=> H+ + NADPH + 4-Phospho-L-aspartate | cytosol | 1.2.1.11 | MGYG000311580_27_7038_8051 | -
L-Aspartate-4-semialdehyde hydro-lyase (adding pyruvate and cyclizing) | Pyruvate + L-Aspartate4-semialdehyde => H+ + H2O + (2S,4S)-4-Hydroxy-2,3,4,5-tetrahydrodipicolinate | cytosol | 4.3.3.7, 4.2.1.52 | MGYG000311580_27_8631_9497 | -
2,3,4,5-Tetrahydrodipicolinate:NAD+ oxidoreductase | H+ + NADH + (2S,4S)-4-Hydroxy-2,3,4,5-tetrahydrodipicolinate => H2O + NAD + tetrahydrodipicolinate | cytosol | 1.17.1.8, 1.3.1.26 | MGYG000311580_27_9506_10255 | -
2,3,4,5-Tetrahydrodipicolinate:NADP+ oxidoreductase | H+ + NADPH + (2S,4S)-4-Hydroxy-2,3,4,5-tetrahydrodipicolinate => H2O + NADP + tetrahydrodipicolinate | cytosol | 1.17.1.8, 1.3.1.26 | MGYG000311580_27_9506_10255 | -
LL-2,6-Diaminoheptanedioate 2-epimerase | LL-2,6-Diaminopimelate <=> meso-2,6-Diaminopimelate | cytosol | 5.1.1.7 | MGYG000311580_8_46171_46992 | -
meso-2,6-diaminoheptanedioate carboxy-lyase (L-lysine-forming) | H+ + meso-2,6-Diaminopimelate => CO2 + L-Lysine | cytosol | 4.1.1.20 | MGYG000311580_22_19435_20724 | -

Genes: MGYG000311580_22_19435_20724, MGYG000311580_10_63856_65166, MGYG000311580_27_7038_8051, MGYG000311580_27_8631_9497, MGYG000311580_8_46171_46992, MGYG000311580_27_9506_10255

Subsystem: L-lysine biosynthesis II